Path2Models BMID000000140886: Cysteine and methionine metabolism
Organism: Salmonella typhimurium (strain D23580)
37 reactions and 46 genes.
The model assigns no subsystems; reactions are grouped by the KEGG pathway of their KEGG reaction, so a group may be only a fragment of its pathway. Arrows are two-way because the pipeline did not curate directions.

1. ATP:L-aspartate 4-phosphotransferase, EC 2.7.2.4
   ATP + L-aspartate(1-) <-> 4-phosphonato-L-aspartic acid(2-) + ADP  (intracellular)
   Genes: STMMW_00011 or STMMW_40661 or STMMW_41691 or MetaCyc_GH9O_1_MONOMER or MetaCyc_GH9O_5072_MONOMER or MetaCyc_GH9O_5187_MONOMER

2. L-Aspartate-4-semialdehyde:NADP+ oxidoreductase (phosphorylating), EC 1.2.1.11
   H(+) + 4-phosphonato-L-aspartic acid(2-) + NADPH <-> L-aspartate 4-semialdehyde + NADP(+) + phosphate  (intracellular)
   Genes: STMMW_35281 or MetaCyc_GH9O_4384_MONOMER

3. L-Homoserine:NAD+ oxidoreductase, EC 1.1.1.3
   H(+) + NADH(2-) + L-aspartate 4-semialdehyde <-> L-homoserine zwitterion + NAD(+)  (intracellular)
   Genes: STMMW_00011 or STMMW_40661

4. L-homoserine:NADP+ oxidoreductase, EC 1.1.1.3
   H(+) + L-aspartate 4-semialdehyde + NADPH <-> L-homoserine zwitterion + NADP(+)  (intracellular)
   Genes: STMMW_00011 or STMMW_40661 or MetaCyc_GH9O_1_MONOMER or MetaCyc_GH9O_5072_MONOMER

5. Succinyl-CoA:L-homoserine O-succinyltransferase, EC 2.3.1.46
   CoA + O-succinyl-L-homoserinate(1-) <-> L-homoserine zwitterion + succinyl-CoA(5-)  (intracellular)
   Genes: STMMW_41311

6. Methylthioadenosine methylthioribohydrolase, EC 3.2.2.16, 3.2.2.9
   adenine + 5-S-methyl-5-thio-alpha-D-ribofuranose <-> 5'-S-methyl-5'-thioadenosine + H2O  (intracellular)
   Genes: STMMW_02131 or MetaCyc_GH9O_264_MONOMER

7. S-adenosylmethioninamine:putrescine 3-aminopropyltransferase, EC 2.5.1.16
   H(+) + spermidine(3+) + 5'-S-methyl-5'-thioadenosine <-> putrescine + S-adenosylmethioninaminium  (intracellular)
   Genes: STMMW_01721 or MetaCyc_GH9O_204_MONOMER

8. S-adenosyl-L-methionine carboxy-lyase [(5-deoxy-5-adenosyl)(3-aminopropyl)methylsulfonium-forming], EC 4.1.1.50
   H(+) + S-adenosyl-L-methionine <-> CO(2) + S-adenosylmethioninaminium  (intracellular)
   Genes: STMMW_01711 or MetaCyc_GH9O_203_MONOMER

9. S-adenosylmethioninamine:spermidine 3-aminopropyltransferase, EC 2.5.1.16, 2.5.1.22
   H(+) + 5'-S-methyl-5'-thioadenosine + spermine(4+) <-> spermidine(3+) + S-adenosylmethioninaminium  (intracellular)
   Genes: STMMW_01721

10. S-methyl-5'-thioadenosine:phosphate S-methyl-5-thio-alpha-D-ribosyl-transferase, EC 2.4.2.28
   adenine + S-methyl-5-thio-alpha-D-ribose 1-phosphate(2-) <-> 5'-S-methyl-5'-thioadenosine + phosphate  (intracellular)
   Genes: MetaCyc_GH9O_264_MONOMER

11. L-cystathionine L-homocysteine-lyase (deaminating; pyruvate-forming), EC 4.4.1.8
   H2O + L-cystathionine dizwitterion <-> homocysteine zwitterion + NH4(+) + pyruvate  (intracellular)
   Genes: STMMW_15521 or STMMW_31211 or MetaCyc_GH9O_3935_MONOMER

12. 5-Methyltetrahydrofolate:L-homocysteine S-methyltransferase, EC 2.1.1.13, 2.1.1.14
   L-methionine zwitterion + (6S)-5,6,7,8-tetrahydrofolate <-> homocysteine zwitterion + 5-methyltetrahydrofolate(2-)  (intracellular)
   Genes: STMMW_41371 or STMMW_39361 or MetaCyc_GH9O_5171_MONOMER

13. 5-Methyltetrahydropteroyltri-L-glutamate:L-homocysteine S-methyltransferase, EC 2.1.1.14
   homocysteine zwitterion + 5-methyltetrahydropteroyltri-L-glutamate(4-) <-> tetrahydropteroyltri-L-glutamate(4-) + L-methionine zwitterion  (intracellular)
   Genes: STMMW_39361 or STMMW_41371 or MetaCyc_GH9O_4909_MONOMER

14. R07396, EC 2.6.1.2, 2.6.1.42, 2.6.1.5, 2.6.1.57, 2.6.1.6, 2.6.1.73
   4-methylthio-2-oxobutanoate + L-glutamate <-> 2-oxoglutarate + L-methionine zwitterion  (intracellular)
   Genes: STMMW_41981

15. ATP:L-methionine S-adenosyltransferase, EC 2.5.1.6
   H2O + ATP + L-methionine zwitterion <-> diphosphate(3-) + S-adenosyl-L-methionine + phosphate  (intracellular)
   Genes: STMMW_30511 or MetaCyc_GH9O_3843_MONOMER

16. S-Adenosyl-L-methionine:DNA (cytosine-5-)-methyltransferase, EC 2.1.1.37
   H(+) + a DNA 5-methylcytosine + S-adenosyl-L-homocysteine <-> DNA-Cytosines + S-adenosyl-L-methionine  (intracellular)
   Genes: STMMW_19711 or MetaCyc_GH9O_1154_MONOMER or MetaCyc_GH9O_5642_MONOMER

17. S-Adenosyl-L-methionine:L-homocysteine S-methyltransferase, EC 2.1.1.-, 2.1.1.10
   H(+) + S-adenosyl-L-homocysteine + L-methionine zwitterion <-> homocysteine zwitterion + S-adenosyl-L-methionine  (intracellular)
   Genes: STMMW_39361 or STMMW_41371

18. S-(5-deoxy-D-ribos-5-yl)-L-homocysteine homocysteine-lyase [(4S)-4,5-dihydroxypentan-2,3-dione-forming], EC 4.4.1.21
   homocysteine zwitterion + (S)-4,5-dihydroxypentane-2,3-dione <-> S-(5-deoxy-D-ribos-5-yl)-L-homocysteine zwitterion  (intracellular)
   Genes: STMMW_27841 or MetaCyc_GH9O_3493_MONOMER

19. S-Adenosyl-L-homocysteine homocysteinylribohydrolase, EC 3.2.2.9
   adenine + S-(5-deoxy-D-ribos-5-yl)-L-homocysteine zwitterion <-> S-adenosyl-L-homocysteine + H2O  (intracellular)
   Genes: STMMW_02131 or MetaCyc_GH9O_264_MONOMER

20. O4-succinyl-L-homoserine:hydrogen sulfide S-(3-amino-3-carboxypropyl)transferase, EC 2.5.1.-, 2.5.1.48, 4.2.99.9
   O-succinyl-L-homoserinate(1-) + hydrogen sulfide <-> homocysteine zwitterion + succinate(2-)  (intracellular)
   Genes: STMMW_40651

21. O-acetyl-L-homoserine acetate-lyase (L-homocysteine forming), EC 2.5.1.49
   H(+) + thioredoxin + trioxidosulfanidosulfate(1-) + O-acetyl-L-homoserine zwitterion <-> homocysteine zwitterion + thioredoxin disulfide + acetate + HSO(3)(-)  (intracellular)
   Genes: STMMW_40651

22. O3-acetyl-L-serine:hydrogen-sulfide 2-amino-2-carboxyethyltransferase, EC 2.5.1.47, 2.5.1.49, 2.5.1.65, 4.2.99.8
   acetate + L-cysteine zwitterion <-> O-acetyl-L-serine zwitterion + hydrogen sulfide  (intracellular)
   Genes: STMMW_05291 or STMMW_24491 or STMMW_24591 or MetaCyc_GH9O_512_MONOMER or MetaCyc_GH9O_524_MONOMER

23. acetyl-CoA:L-serine O-acetyltransferase, EC 2.3.1.30
   CoA + O-acetyl-L-serine zwitterion <-> acetyl-CoA(4-) + L-serine  (intracellular)
   Genes: STMMW_36871 or MetaCyc_GH9O_4585_MONOMER

24. L-Serine hydro-lyase, EC 4.3.1.17
   2-aminoacrylic acid + H2O <-> L-serine  (intracellular)
   Genes: STMMW_18181 or STMMW_22281 or STMMW_29341 or STMMW_32401

25. L-serine hydro-lyase (adding homocysteine; L-cystathionine-forming), EC 4.2.1.22
   H2O + L-cystathionine dizwitterion <-> homocysteine zwitterion + L-serine  (intracellular)
   Genes: MetaCyc_GH9O_512_MONOMER or MetaCyc_GH9O_524_MONOMER

26. Trimethylaminoacetate:L-homosysteine S-methyltransferase, EC 2.1.1.5
   homocysteine zwitterion + betaine <-> N,N-dimethylglycine zwitterion + L-methionine zwitterion  (intracellular)
   Genes: STMMW_39361 or STMMW_41371

27. L-Methionine:oxygen oxidoreductase (deaminating), EC 1.4.3.2
   H2O + dioxygen + L-methionine zwitterion <-> NH4(+) + hydrogen peroxide + 4-methylthio-2-oxobutanoate  (intracellular)
   Genes: STMMW_41981

28. L-Cystine L-Cysteine-lyase (deaminating), EC 4.4.1.1, 4.4.1.8
   H2O + L-cystine zwitterion <-> NH4(+) + pyruvate + 3-disulfanyl-L-alanine zwitterion  (intracellular)
   Genes: STMMW_15521 or STMMW_31211

29. D-cysteine sulfide-lyase (deaminating; pyruvate-forming), EC 4.4.1.15
   H2O + D-cysteine zwitterion <-> H(+) + NH4(+) + pyruvate + hydrogen sulfide  (intracellular)
   Genes: STMMW_19321 or MetaCyc_GH9O_1201_MONOMER

30. L-Cysteine hydrogen-sulfide-lyase (deaminating; pyruvate-forming), EC 4.1.99.1, 4.4.1.1, 4.4.1.8
   H2O + L-cysteine zwitterion <-> H(+) + NH4(+) + pyruvate + hydrogen sulfide  (intracellular)
   Genes: STMMW_15521 or STMMW_31211

31. O-acetyl-L-homoserine:hydrogen sulfide S-(3-amino-3-carboxypropyl)transferase, EC 2.5.1.49, 4.2.99.10, 4.2.99.8
   O-acetyl-L-homoserine zwitterion + hydrogen sulfide <-> homocysteine zwitterion + acetate  (intracellular)
   Genes: STMMW_40651

32. O3-Acetyl-L-serine acetate-lyase (adding hydrogen sulfide), EC 2.5.1.47, 2.5.1.48
   H(+) + S-sulfo-L-cysteine + acetate <-> trioxidosulfanidosulfate(1-) + O-acetyl-L-serine zwitterion  (intracellular)
   Genes: STMMW_24591 or MetaCyc_GH9O_512_MONOMER or MetaCyc_GH9O_524_MONOMER

33. 3-Mercaptopyruvate:cyanide sulfurtransferase, EC 2.8.1.2
   pyruvate + trioxidosulfanidosulfate(1-) <-> 3-mercaptopyruvate + HSO(3)(-)  (intracellular)
   Genes: STMMW_25501

34. O-Acetyl-L-homoserine succinate-lyase (adding cysteine), EC 2.5.1.48, 2.5.1.49, 4.2.99.9
   H(+) + acetate + L-cystathionine dizwitterion <-> L-cysteine zwitterion + O-acetyl-L-homoserine zwitterion  (intracellular)
   Genes: STMMW_40651 or MetaCyc_GH9O_5071_MONOMER

35. O-Succinyl-L-homoserine succinate-lyase (adding cysteine), EC 2.5.1.48, 4.2.99.9
   H(+) + succinate(2-) + L-cystathionine dizwitterion <-> L-cysteine zwitterion + O-succinyl-L-homoserinate(1-)  (intracellular)
   Genes: STMMW_40651 or MetaCyc_GH9O_5071_MONOMER

36. L-cystathionine cysteine-lyase (deaminating; 2-oxobutanoate-forming), EC 4.4.1.1
   H2O + L-cystathionine dizwitterion <-> NH4(+) + 2-oxobutanoate + L-cysteine zwitterion  (intracellular)
   Genes: MetaCyc_GH9O_524_MONOMER

37. O-Succinyl-L-homoserine succinate-lyase (deaminating; 2-oxobutanoate-forming), EC 2.5.1.48, 4.2.99.9
   H(+) + H2O + O-succinyl-L-homoserinate(1-) <-> 2 H(+) + NH4(+) + 2-oxobutanoate + succinate(2-)  (intracellular)
   Genes: STMMW_40651 or MetaCyc_GH9O_5071_MONOMER